49688 (SBRG/Pseudomonas_putida_GEMs): Iron uptake and metabolism
Organism: an organism or community that the file does not name
34 reactions and 22 genes.
The model file names no subsystems; reactions are grouped by the subsystem or pathway that their identifiers have in BiGG, VMH, KEGG or MetaCyc, so a group may be only a fragment of its pathway.

reaction | equation | compartment | EC | gene rule | PMID
ASP3H: L Aspartate 3 hydroxylase | 2-Oxoglutarate + L-Aspartate + O2 → Erythro 3 HydroxyL aspartate + CO2 + Succinate | cytosol | - | PP_4222 | -
FBACS: ferribactin synthase P putida specific | L-2,4-Diaminobutanoate + Erythro 3 HydroxyL aspartate + L-Aspartate + Glycine + N5 hydroxyL ornithine + Ornithine + L-Serine → Ferribactin Pputida KT2440 specific + 6 H2O | cytosol | - | PP_4219 and PP_4243 and PP_4221 and PP_4220 | -
CMCBTFabcpp: carboxymycobactin transport via ABC system periplasm | ATP [cytosol] + Iron(III) chelated carboxymycobactin T (R=8 carbon, final carbon is carboxyl group) [compartment p] + H2O [cytosol] → ADP [cytosol] + Iron(III) chelated carboxymycobactin T (R=8 carbon, final carbon is carboxyl group) [cytosol] + H+ [cytosol] + Phosphate [cytosol] | several | - | PP_2417 and PP_2416 and PP_2418 | -
CMCBTFR1: carboxymycobactin reductase fadh | FADH2 + 2 Iron(III) chelated carboxymycobactin T (R=8 carbon, final carbon is carboxyl group) → 2 Carboxymycobactin T (R=8 carbon, final carbon is carboxyl group) + FAD + 2 Fe2+ + 2 H+ | cytosol | - | - | -
CMCBTFtpp: carboxymycobactin secretion to periplasm | Carboxymycobactin T (R=8 carbon, final carbon is carboxyl group) [cytosol] + H+ [compartment p] → Carboxymycobactin T (R=8 carbon, final carbon is carboxyl group) [compartment p] + H+ [cytosol] | several | - | - | -
CMCBTFtex: carboxymycobactin secretion to extracellular | Carboxymycobactin T (R=8 carbon, final carbon is carboxyl group) [compartment p] + H+ [compartment p] → Carboxymycobactin T (R=8 carbon, final carbon is carboxyl group) [extracellular space] + H+ [cytosol] | several | - | - | -
CMCBTFexs: carboxymycobactin Fe loading reaction spontaneous | Carboxymycobactin T (R=8 carbon, final carbon is carboxyl group) + Iron (Fe3+) → Iron(III) chelated carboxymycobactin T (R=8 carbon, final carbon is carboxyl group) | extracellular space | - | PP_s0001 | -
CMCBTFR2: carboxymycobactin reductase fmn | 2 Iron(III) chelated carboxymycobactin T (R=8 carbon, final carbon is carboxyl group) + Reduced FMN → 2 Carboxymycobactin T (R=8 carbon, final carbon is carboxyl group) + 2 Fe2+ + FMN + 2 H+ | cytosol | - | - | -
FE3DCIT2abcpp: iron transport from ferric dicitrate via ABC system periplasm | ATP [cytosol] + Fe(III)dicitrate [compartment p] + H2O [cytosol] → ADP [cytosol] + Fe(III)dicitrate [cytosol] + H+ [cytosol] + Phosphate [cytosol] | several | - | PP_2417 and PP_2416 and PP_2418 | -
FE3DCITCH: Ferric dicitrate chelation | 2 Citrate + Iron (Fe3+) ⇌ Fe(III)dicitrate | cytosol | - | PP_s0001 | -
FE3DCITR: Ferric dicitrate reductase frxr 42 | Ferredoxin (reduced form 4:2) + 2 Fe(III)dicitrate → 4 Citrate + Ferredoxin (oxidized form 4:2) + 2 Fe2+ | cytosol | - | PP_1638 | -
FRDO5r: ferredoxin oxidoreductase | Ferredoxin (reduced form 4:2) + H+ + NADP+ ⇌ Ferredoxin (oxidized form 4:2) + NADPH | cytosol | - | (PP_1625 and PP_1638) or (PP_1625 and PP_4646) | -
FRDO6r: ferredoxin oxidoreductase | Ferredoxin (reduced form 4:2) + H+ + NAD+ ⇌ Ferredoxin (oxidized form 4:2) + NADH | cytosol | - | PP_1625 and PP_4646 | -
FE3DCITR2: Ferric dicitrate reductase frxr 22 | Ferredoxin oxided form 2Fe 2S + Fe(III)dicitrate → 2 Citrate + Ferredoxin oxided form 2Fe 2S + Fe2+ | cytosol | - | PP_0847 and PP_4646 | -
FRDO4r: ferredoxin oxidoreductase | 2 Ferredoxin oxided form 2Fe 2S + H+ + NADP+ ⇌ 2 Ferredoxin oxided form 2Fe 2S + NADPH | cytosol | - | PP_0847 and PP_4646 | -
FRDO7r: ferredoxin oxidoreductase | 2 Ferredoxin oxided form 2Fe 2S + H+ + NAD+ ⇌ 2 Ferredoxin oxided form 2Fe 2S + NADH | cytosol | - | PP_0847 and PP_4646 | -
FE3DCITR3: Ferric dicitrate reductase fmn | 2 Fe(III)dicitrate + Reduced FMN → 4 Citrate + 2 Fe2+ + FMN + 2 H+ | cytosol | - | PP_1638 or PP_4646 | -
FE3DCITR4: Ferric dicitrate reductase flxr | Fe(III)dicitrate + Flavodoxin reduced → 2 Citrate + Fe2+ + Flavodoxin semi oxidized | cytosol | - | PP_1638 and PP_4628 | -
FLDR2: flavodoxin reductase NADPH | 2 Flavodoxin semi oxidized + NADPH → 2 Flavodoxin reduced + H+ + NADP+ | cytosol | - | PP_1638 and PP_4628 | -
FE3PYOVDDR: Ferrypyoverdine dissociation reduction | Ferrypyoverdine ⇌ Fe2+ + Pyoverdine | compartment p | - | - | -
FE3PYOVDDR2: Ferrypyoverdine dissociation reduction Pputida specific | 2 Ferrypyoverdine P putida KT2440 specific + Reduced pyrroloquinoline-quinone ⇌ 2 Fe2+ + 2 H+ + Pyrroloquinoline-quinone + 2 Pyoverdine P putida specific | compartment p | - | - | -
PYOVD2tex: Pyoverdine export system | ATP [cytosol] + H2O [cytosol] + Pyoverdine P putida specific [compartment p] → ADP [cytosol] + H+ [cytosol] + Phosphate [cytosol] + Pyoverdine P putida specific [extracellular space] | several | - | PP_4211 and PP_4209 and PP_4210 | -
FE3PYOVDL2: Ferripyoverdine complex formation P putida KT2440 specific | Iron (Fe3+) + Pyoverdine P putida specific ⇌ Ferrypyoverdine P putida KT2440 specific | extracellular space | - | PP_s0001 | -
PYOVDtex: Pyoverdine export system | ATP [cytosol] + H2O [cytosol] + Pyoverdine [compartment p] → ADP [cytosol] + H+ [cytosol] + Phosphate [cytosol] + Pyoverdine [extracellular space] | several | - | PP_4211 and PP_4209 and PP_4210 | -
FE3PYOVDL: Ferripyoverdine complex formation | Iron (Fe3+) + Pyoverdine ⇌ Ferrypyoverdine | extracellular space | - | PP_s0001 | -
MCBTFabcpp: mycobactin transport via ABC system periplasm | ATP [cytosol] + Iron III chelated mycobactin T [compartment p] + H2O [cytosol] → ADP [cytosol] + Iron III chelated mycobactin T [cytosol] + H+ [cytosol] + Phosphate [cytosol] | several | - | PP_2417 and PP_2416 and PP_2418 | -
MCBTFR1: mycobactin reductase fadh | FADH2 + 2 Iron III chelated mycobactin T → FAD + 2 Fe2+ + 2 H+ + 2 Mycobactin T | cytosol | - | - | -
MCBTFtpp: mycobactin secretion to periplasm | H+ [compartment p] + Mycobactin T [cytosol] → H+ [cytosol] + Mycobactin T [compartment p] | several | - | - | -
MCBTFtex: mycobactin secretion to extracellular | H+ [compartment p] + Mycobactin T [compartment p] → H+ [cytosol] + Mycobactin T [extracellular space] | several | - | - | -
MCBTFUexs: mycobactin Fe loading reaction spontaneous | Iron (Fe3+) + Mycobactin T → Iron III chelated mycobactin T | extracellular space | - | PP_s0001 | -
MCBTFR2: mycobactin reductase fmn | 2 Iron III chelated mycobactin T + Reduced FMN → 2 Fe2+ + FMN + 2 H+ + 2 Mycobactin T | cytosol | - | - | -
ORN5O: L ornithine 5 monooxygenase | NADH + O2 + Ornithine → H2O + N5 hydroxyL ornithine + NAD+ | cytosol | - | pvdA [PP_3796] | -
PYOVDM1: Pyoverdine maduration I | Ferribactin Pputida KT2440 specific → Pyoverdine precursor I | compartment p | - | PP_4214 and PP_4215 and PP_4212 | -
PYOVDM2: Pyoverdine maduration 2 | Pyoverdine precursor I → Pyoverdine P putida specific | compartment p | - | PP_4213 | -

Genes: PP_4222, PP_2417, PP_2416, PP_2418, PP_s0001, PP_4219, PP_4243, PP_4221, PP_4220, PP_1638, PP_0847, PP_4646, PP_4628, PP_1625, pvdA, PP_4211, PP_4209, PP_4210, PP_4214, PP_4215, PP_4212, PP_4213